A KEGG organism pathway
Organism: Geothrix oryzae (Prokaryotes > Bacteria > Acidobacteriota > Geothrix)
Derived from the reference map by orthology, which does not show that the pathway is active here.
Only part of this genome's gene assignments is listed here. (part 2 of 2)

## Further reactions
  Acyl-carrier protein + Malonyl-CoA <=> Malonyl-[acyl-carrier protein]. Malonyl-CoA + Acyl-carrier protein <=> CoA + Malonyl-[acyl-carrier protein] (R01626, EC 2.3.1.39). Catalysed by [acyl-carrier-protein] S-malonyltransferase: fabD (GETHOR_20050), fabD-2 (GETHOR_21160).
  Acetyl-CoA <=> Malonyl-CoA. ATP + Acetyl-CoA + HCO3- <=> ADP + Orthophosphate + Malonyl-CoA (R00742, EC 6.4.1.2). Catalysed by acetyl-CoA carboxylase, biotin carboxylase subunit: accC (GETHOR_07530), GETHOR_16410; acetyl-CoA carboxylase carboxyl transferase subunit alpha: accA (GETHOR_17610); acetyl-CoA carboxylase carboxyl transferase subunit beta: accD (GETHOR_00840); acetyl-CoA carboxylase biotin carboxyl carrier protein: accB_1 (GETHOR_07230), accB_2 (GETHOR_07540); acetyl-CoA/propionyl-CoA carboxylase carboxyl transferase subunit: GETHOR_00440.
  Acetaldehyde <=> Acetate. Acetaldehyde + NAD+ + H2O <=> Acetate + NADH + H+ (R00710, EC 1.2.1.3). Catalysed by aldehyde dehydrogenase (NAD+): GETHOR_15110.
  Acetate <=> Acetyl-CoA. ATP + Acetate + CoA <=> AMP + Diphosphate + Acetyl-CoA (R00235, EC 6.2.1.1). Catalysed by acetyl-CoA synthetase: GETHOR_07690, GETHOR_12030, acsA2 (GETHOR_27140).
  Propanoyl-CoA + Acetyl-CoA <=> 2-Methylacetoacetyl-CoA. Propanoyl-CoA + Acetyl-CoA <=> CoA + 2-Methylacetoacetyl-CoA (R00927, EC 2.3.1.16). Catalysed by acetyl-CoA acyltransferase: GETHOR_19950.
  Malonyl-CoA <=> Dodecanoyl-[acyl-carrier protein]. Malonyl-CoA + Acetyl-CoA <=> Dodecanoyl-[acyl-carrier protein] (R11671). Catalysed by 3-oxoacyl-[acyl-carrier protein] reductase: fabG_1 (GETHOR_01590), fabG-2 (GETHOR_21060), fabG_2 (GETHOR_24780), GETHOR_26980; enoyl-[acyl-carrier protein] reductase I: GETHOR_21530; [acyl-carrier-protein] S-malonyltransferase: fabD, fabD-2.
  L-Aspartate <=> Oxaloacetate. L-Aspartate + 2-Oxoglutarate <=> Oxaloacetate + L-Glutamate (R00355, EC 2.6.1.1). Catalysed by aspartate aminotransferase: aspC.
  Pyruvate <=> Phosphoenolpyruvate. ATP + Pyruvate <=> ADP + Phosphoenolpyruvate (R00200, EC 2.7.1.40). Catalysed by pyruvate kinase: pykA (GETHOR_13420).
  Pyruvate <=> Acetyl-CoA. Pyruvate + CoA + NAD+ <=> Acetyl-CoA + CO2 + NADH + H+ (R00209, EC 1.2.1.104). Catalysed by dihydrolipoyl dehydrogenase: GETHOR_27030.
  Pyruvate <=> Acetyl-CoA. 2 Reduced ferredoxin + Acetyl-CoA + CO2 + 2 H+ <=> 2 Oxidized ferredoxin + Pyruvate + CoA (R01196, EC 1.2.7.1, 1.2.7.11). Catalysed by 2-oxoglutarate/2-oxoacid ferredoxin oxidoreductase subunit alpha: GETHOR_11050, GETHOR_21150; 2-oxoglutarate/2-oxoacid ferredoxin oxidoreductase subunit beta: GETHOR_11040, GETHOR_21140; pyruvate-ferredoxin/flavodoxin oxidoreductase: nifJ (GETHOR_03170).
  4-Coumarate <=> 4-Hydroxystyrene. 4-Coumarate <=> 4-Hydroxystyrene + CO2 (R02952, EC 4.1.1.102). Catalysed by flavin prenyltransferase: ubiX.
  3,4-Dihydroxy-L-phenylalanine <=> Dopamine. 3,4-Dihydroxy-L-phenylalanine <=> Dopamine + CO2 (R02080, EC 4.1.1.28). Catalysed by aromatic-L-amino-acid/L-tryptophan decarboxylase: GETHOR_20930.
  L-Tyrosine <=> 3-(4-Hydroxyphenyl)pyruvate. L-Tyrosine + 2-Oxoglutarate <=> 3-(4-Hydroxyphenyl)pyruvate + L-Glutamate (R00734, EC 2.6.1.1, 2.6.1.57, 2.6.1.9). Catalysed by aspartate aminotransferase: aspC; histidinol-phosphate aminotransferase: hisC2, GETHOR_12630; aromatic-amino-acid transaminase: GETHOR_02900.
  L-Tyrosine <=> Tyramine. L-Tyrosine <=> Tyramine + CO2 (R00736, EC 4.1.1.28). Catalysed by aromatic-L-amino-acid/L-tryptophan decarboxylase: GETHOR_20930.
  Dimethylallyl diphosphate <=> tRNA containing 6-isopentenyladenosine. Dimethylallyl diphosphate + tRNA adenine <=> Diphosphate + tRNA containing 6-isopentenyladenosine (R01122, EC 2.5.1.75). Catalysed by tRNA dimethylallyltransferase: miaA (GETHOR_06170).
  Chorismate <=> 3-[(1-Carboxyvinyl)oxy]benzoate. Chorismate <=> 3-[(1-Carboxyvinyl)oxy]benzoate + H2O (R10666, EC 4.2.1.151). Catalysed by chorismate dehydratase: mqnA (GETHOR_12210).
  3-[(1-Carboxyvinyl)oxy]benzoate <=> 6-Amino-6-deoxyfutalosine. S-Adenosyl-L-methionine + 3-[(1-Carboxyvinyl)oxy]benzoate + H2O <=> 6-Amino-6-deoxyfutalosine + L-Methionine + HCO3- (R10667, EC 2.5.1.120). Catalysed by aminodeoxyfutalosine synthase: mqnE (GETHOR_16860).
  Dehypoxanthine futalosine <=> Cyclic dehypoxanthine futalosine. Dehypoxanthine futalosine + S-Adenosyl-L-methionine <=> Cyclic dehypoxanthine futalosine + 5'-Deoxyadenosine + L-Methionine (R08588, EC 1.21.98.1). Catalysed by cyclic dehypoxanthinyl futalosine synthase: mqnC (GETHOR_17530).
  Cyclic dehypoxanthine futalosine <=> 1,4-Dihydroxy-6-naphthoate. Cyclic dehypoxanthine futalosine <=> 1,4-Dihydroxy-6-naphthoate + Glycerone (R08589, EC 4.1.99.29). Catalysed by 5,8-dihydroxy-2-naphthoate synthase: mqnD (GETHOR_05930).
  Menaquinone <=> Menaquinol. Menaquinone + H+ + NADH <=> Menaquinol + NAD+ (R02964, EC 1.6.5.2). Catalysed by NAD(P)H dehydrogenase (quinone): GETHOR_16260; NAD(P)H dehydrogenase (quinone): GETHOR_22860.
  Phylloquinol <=> Phylloquinone. Phylloquinone + NADH + H+ <=> Phylloquinol + NAD+ (R03816, EC 1.6.5.2). Catalysed by NAD(P)H dehydrogenase (quinone): GETHOR_16260; NAD(P)H dehydrogenase (quinone): GETHOR_22860.
  L-Valine <=> 3-Methyl-2-oxobutanoic acid. L-Valine + Pyruvate <=> 3-Methyl-2-oxobutanoic acid + L-Alanine (R01215, EC 2.6.1.66). Catalysed by alanine-synthesizing transaminase: GETHOR_07440.
  2-Oxoglutarate <=> Succinyl-CoA. 2 Reduced ferredoxin + Succinyl-CoA + CO2 + 2 H+ <=> 2 Oxidized ferredoxin + 2-Oxoglutarate + CoA (R01197, EC 1.2.7.11, 1.2.7.3). Catalysed by 2-oxoglutarate/2-oxoacid ferredoxin oxidoreductase subunit alpha: GETHOR_11050, GETHOR_21150; 2-oxoglutarate/2-oxoacid ferredoxin oxidoreductase subunit beta: GETHOR_11040, GETHOR_21140.
  2-Oxoglutarate <=> Succinyl-CoA. 2-Oxoglutarate + CoA + NAD+ <=> Succinyl-CoA + CO2 + NADH + H+ (R08549, EC 1.2.1.105). Catalysed by dihydrolipoyl dehydrogenase: GETHOR_27030; 2-oxoglutarate dehydrogenase E2 component (dihydrolipoamide succinyltransferase): GETHOR_12390.
  L-Glutamate <=> 2-Oxoglutarate. 2 L-Glutamate + NADP+ <=> L-Glutamine + 2-Oxoglutarate + NADPH + H+ (R00114, EC 1.4.1.13). Catalysed by glutamate synthase (NADPH) small chain: GETHOR_03180.
  N-Acetyl-L-glutamate <=> N-Acetyl-L-glutamate 5-phosphate. ATP + N-Acetyl-L-glutamate <=> ADP + N-Acetyl-L-glutamate 5-phosphate (R02649, EC 2.7.2.8). Catalysed by acetylglutamate kinase: GETHOR_26910.
  Uroporphyrinogen I <=> Coproporphyrinogen I. Uroporphyrinogen I <=> Coproporphyrinogen I + 4 CO2 (R04972, EC 4.1.1.37). Catalysed by uroporphyrinogen decarboxylase: hemE.
  Coproporphyrinogen III <=> Coproporphyrin III. Coproporphyrinogen III + 3 Oxygen <=> Coproporphyrin III + 3 Hydrogen peroxide (R04178, EC 1.3.3.15). Catalysed by protoporphyrinogen/coproporphyrinogen III oxidase: GETHOR_05280, hemG.
  Heme <=> Heme O. Heme + H2O + trans,trans-Farnesyl diphosphate <=> Heme O + Diphosphate (R07411, EC 2.5.1.141). Catalysed by heme o synthase: ctaB (GETHOR_25320).
  Heme <=> Biliverdin-IX-delta. Heme + 3 Reduced acceptor + 3 Oxygen <=> Biliverdin-IX-delta + CO + Fe2+ + 3 Acceptor + 3 H2O (R11816, EC 1.14.99.58). Catalysed by heme oxygenase (biliverdin-IX-beta and delta-forming): GETHOR_26210.
  3-Phospho-D-glycerate <=> 3-Phospho-D-glyceroyl phosphate. ATP + 3-Phospho-D-glycerate <=> ADP + 3-Phospho-D-glyceroyl phosphate (R01512, EC 2.7.2.3). Catalysed by phosphoglycerate kinase: pgk (GETHOR_18860).
  3-Phospho-D-glycerate <=> 3-Phosphonooxypyruvate. 3-Phospho-D-glycerate + NAD+ <=> 3-Phosphonooxypyruvate + NADH + H+ (R01513, EC 1.1.1.95). Catalysed by D-3-phosphoglycerate dehydrogenase / 2-oxoglutarate reductase: serA (GETHOR_27080).
  L-Serine <=> Pyruvate. L-Serine <=> Pyruvate + Ammonia (R00220, EC 4.3.1.17). Catalysed by L-serine dehydratase: sdaA (GETHOR_10870).
  O-Phospho-L-serine <=> 3-Phosphonooxypyruvate. O-Phospho-L-serine + 2-Oxoglutarate <=> 3-Phosphonooxypyruvate + L-Glutamate (R04173, EC 2.6.1.52). Catalysed by phosphoserine aminotransferase: serC (GETHOR_05160).
  L-Serine <=> L-Cysteine. L-Serine + Hydrogen sulfide <=> L-Cysteine + H2O (R00891, EC 4.2.1.22). Catalysed by cystathionine beta-synthase: GETHOR_24490.
  L-Serine <=> L-Cystathionine. L-Serine + L-Homocysteine <=> L-Cystathionine + H2O (R01290, EC 4.2.1.22). Catalysed by cystathionine beta-synthase: GETHOR_24490.
  L-Cystathionine <=> L-Cysteine. L-Cystathionine + H2O <=> L-Cysteine + Ammonia + 2-Oxobutanoate (R01001, EC 4.4.1.1). Catalysed by cystathionine gamma-lyase: GETHOR_01930, mdeA (GETHOR_29190).
  L-Homocysteine <=> L-Methionine. 5-Methyltetrahydrofolate + L-Homocysteine <=> Tetrahydrofolate + L-Methionine (R00946, EC 2.1.1.13). Catalysed by 5-methyltetrahydrofolate--homocysteine methyltransferase: metH (GETHOR_24590); methionine synthase / methylenetetrahydrofolate reductase (NADH): metF-2 (GETHOR_24570).
  2-(2'-Methylthio)ethylmalic acid <=> 3-(2'-Methylthio)ethylmalic acid (R08620, EC 4.2.1.170). Catalysed by 3-isopropylmalate/(R)-2-methylmalate dehydratase large subunit: GETHOR_11630, leuC.
  2-Oxo-5-methylthiopentanoic acid <=> Homomethionine. 2-Oxo-5-methylthiopentanoic acid + L-Amino acid <=> Homomethionine + 2-Oxo acid (R08622, EC 2.6.1.-). Catalysed by branched-chain amino acid aminotransferase: ilvE.
  D-Glycerate <=> 2-Phospho-D-glycerate. D-Glycerate + ATP <=> 2-Phospho-D-glycerate + ADP (R08572, EC 2.7.1.165). Catalysed by glycerate 2-kinase: GETHOR_21000.
  2-Phospho-D-glycerate <=> Phosphoenolpyruvate. 2-Phospho-D-glycerate <=> Phosphoenolpyruvate + H2O (R00658, EC 4.2.1.11). Catalysed by enolase 1/2/3: eno (GETHOR_00790).
  2-Phospho-D-glycerate <=> 3-Phospho-D-glycerate (R01518, EC 5.4.2.12). Catalysed by 2,3-bisphosphoglycerate-independent phosphoglycerate mutase: gpmI (GETHOR_22340).
  Ammonia <=> Carbamoyl phosphate. ATP + Ammonia + HCO3- <=> ADP + Carbamoyl phosphate + H2O (R00150, EC 2.7.2.2). Catalysed by carbamate kinase: GETHOR_19260.
  Ammonia <=> L-Glutamine. L-Glutamine + H2O <=> L-Glutamate + Ammonia (R00256, EC 3.5.1.2, 6.3.5.5). Catalysed by glutaminase: glsA (GETHOR_04810); carbamoyl-phosphate synthase large subunit: GETHOR_20080; carbamoyl-phosphate synthase small subunit: carA; phosphoribosylformylglycinamidine synthase subunit PurQ / glutaminase: purQ (GETHOR_09090).
  L-Proline <=> (S)-1-Pyrroline-5-carboxylate. L-Proline + NAD+ <=> (S)-1-Pyrroline-5-carboxylate + NADH + H+ (R01248, EC 1.5.1.2). Catalysed by pyrroline-5-carboxylate reductase: proC (GETHOR_04530).
  L-Proline <=> (S)-1-Pyrroline-5-carboxylate. L-Proline + NADP+ <=> (S)-1-Pyrroline-5-carboxylate + NADPH + H+ (R01251, EC 1.5.1.2). Catalysed by pyrroline-5-carboxylate reductase: proC.
  L-Proline <=> (S)-1-Pyrroline-5-carboxylate. L-Proline + Quinone <=> (S)-1-Pyrroline-5-carboxylate + Hydroquinone (R01253, EC 1.5.5.2). Catalysed by proline dehydrogenase: GETHOR_17170.
  Links D-Glyceraldehyde and D-Glycerate. D-Glyceraldehyde + NAD+ + H2O <=> D-Glycerate + NADH + H+ (R01752, EC 1.2.1.3). Catalysed by aldehyde dehydrogenase (NAD+): GETHOR_15110.
  CDP-diacylglycerol <=> Phosphatidylserine. CDP-diacylglycerol + L-Serine <=> CMP + Phosphatidylserine (R01800, EC 2.7.8.8). Catalysed by CDP-diacylglycerol---serine O-phosphatidyltransferase: pssA-1 (GETHOR_28000).
  Phosphatidylserine <=> Phosphatidylethanolamine. Phosphatidylserine <=> Phosphatidylethanolamine + CO2 (R02055, EC 4.1.1.65). Catalysed by phosphatidylserine decarboxylase: psd (GETHOR_20220).
  Phosphatidate <=> CDP-diacylglycerol. CTP + Phosphatidate <=> Diphosphate + CDP-diacylglycerol (R01799, EC 2.7.7.41). Catalysed by phosphatidate cytidylyltransferase: cdsA (GETHOR_28890).
  Phosphatidate <=> 1-Acyl-sn-glycerol 3-phosphate. Phosphatidate + CoA <=> 1-Acyl-sn-glycerol 3-phosphate + Acyl-CoA (R02241, EC 2.3.1.51). Catalysed by 1-acyl-sn-glycerol-3-phosphate acyltransferase: GETHOR_06220, plsC (GETHOR_23300), GETHOR_23710.
  ADP <=> ATP. ATP + NDP <=> ADP + Nucleoside triphosphate (R00331, EC 2.7.4.6). Catalysed by nucleoside-diphosphate kinase: ndk (GETHOR_17290).
  L-Ornithine <=> L-Glutamate 5-semialdehyde. L-Ornithine + 2-Oxoglutarate <=> L-Glutamate 5-semialdehyde + L-Glutamate (R00667, EC 2.6.1.13). Catalysed by ornithine--oxo-acid transaminase: argD_1 (GETHOR_06010).
  N-Acetyl-L-glutamate 5-semialdehyde <=> N-Acetyl-L-glutamate 5-phosphate. N-Acetyl-L-glutamate 5-semialdehyde + Orthophosphate + NADP+ <=> N-Acetyl-L-glutamate 5-phosphate + NADPH + H+ (R03443, EC 1.2.1.38). Catalysed by N-acetyl-gamma-glutamyl-phosphate reductase: GETHOR_26960.
  S-Adenosylmethioninamine + Putrescine <=> Spermidine. S-Adenosylmethioninamine + Putrescine <=> 5'-Methylthioadenosine + Spermidine (R01920, EC 2.5.1.16). Catalysed by spermidine synthase: speE1 (GETHOR_19130).
  sn-Glycerol 3-phosphate <=> Glycerone phosphate. sn-Glycerol 3-phosphate + NAD+ <=> Glycerone phosphate + NADH + H+ (R00842, EC 1.1.1.94). Catalysed by glycerol-3-phosphate dehydrogenase (NAD(P)+): gpsA1 (GETHOR_13480).
  sn-Glycerol 3-phosphate <=> Glycerone phosphate. sn-Glycerol 3-phosphate + NADP+ <=> Glycerone phosphate + NADPH + H+ (R00844, EC 1.1.1.94). Catalysed by glycerol-3-phosphate dehydrogenase (NAD(P)+): gpsA1.
  sn-Glycerol 3-phosphate <=> Glycerone phosphate. sn-Glycerol 3-phosphate + FAD <=> Glycerone phosphate + FADH2 (R00848, EC 1.1.5.3). Catalysed by glycerol-3-phosphate dehydrogenase: GETHOR_11860.
  sn-Glycerol 3-phosphate <=> 1-Acyl-sn-glycerol 3-phosphate. Acyl phosphate + sn-Glycerol 3-phosphate <=> 1-Acyl-sn-glycerol 3-phosphate + Orthophosphate (R12241, EC 2.3.1.275). Catalysed by acyl phosphate:glycerol-3-phosphate acyltransferase: plsY (GETHOR_13470).
  D-Ribulose 5-phosphate <=> D-Xylulose 5-phosphate (R01529, EC 5.1.3.1). Catalysed by ribulose-phosphate 3-epimerase: rpe (GETHOR_17710).
  2-Polyprenyl-6-methoxy-1,4-benzoquinone <=> 2-Polyprenyl-3-methyl-6-methoxy-1,4-benzoquinone. 2-Polyprenyl-6-methoxy-1,4-benzoquinone + S-Adenosyl-L-methionine <=> 2-Polyprenyl-3-methyl-6-methoxy-1,4-benzoquinone + S-Adenosyl-L-homocysteine (R08774). Catalysed by demethylmenaquinone methyltransferase / 2-methoxy-6-polyprenyl-1,4-benzoquinol methylase: ubiE.
  D-Fructose 6-phosphate <=> D-Fructose 1,6-bisphosphate. ATP + D-Fructose 6-phosphate <=> ADP + D-Fructose 1,6-bisphosphate (R00756, EC 2.7.1.11). Catalysed by 6-phosphofructokinase 1: pfkA (GETHOR_03750).
  D-Fructose 1,6-bisphosphate <=> Glycerone phosphate + D-Glyceraldehyde 3-phosphate (R01068, EC 4.1.2.13). Catalysed by fructose-bisphosphate aldolase, class I: GETHOR_13180.
  D-Glyceraldehyde 3-phosphate <=> Glycerone phosphate (R01015, EC 5.3.1.1). Catalysed by triosephosphate isomerase (TIM): tpiA (GETHOR_18870).
  D-Glyceraldehyde 3-phosphate <=> 3-Phospho-D-glyceroyl phosphate. D-Glyceraldehyde 3-phosphate + Orthophosphate + NAD+ <=> 3-Phospho-D-glyceroyl phosphate + NADH + H+ (R01061, EC 1.2.1.12). Catalysed by glyceraldehyde 3-phosphate dehydrogenase (phosphorylating): GETHOR_13390, gap (GETHOR_13400).
  D-Glyceraldehyde 3-phosphate + D-Fructose 6-phosphate <=> D-Erythrose 4-phosphate + D-Xylulose 5-phosphate. D-Fructose 6-phosphate + D-Glyceraldehyde 3-phosphate <=> D-Erythrose 4-phosphate + D-Xylulose 5-phosphate (R01067, EC 2.2.1.1). Catalysed by transketolase: GETHOR_03860, tklB (GETHOR_07870).
  D-Glyceraldehyde 3-phosphate + Sedoheptulose 7-phosphate <=> D-Xylulose 5-phosphate + D-Ribose 5-phosphate. Sedoheptulose 7-phosphate + D-Glyceraldehyde 3-phosphate <=> D-Ribose 5-phosphate + D-Xylulose 5-phosphate (R01641, EC 2.2.1.1). Catalysed by transketolase: GETHOR_03860, tklB.
  D-Ribose 5-phosphate <=> 5-Phospho-alpha-D-ribose 1-diphosphate. ATP + D-Ribose 5-phosphate <=> AMP + 5-Phospho-alpha-D-ribose 1-diphosphate (R01049, EC 2.7.6.1). Catalysed by ribose-phosphate pyrophosphokinase: prs (GETHOR_23930).
  D-Ribose 5-phosphate <=> D-Ribulose 5-phosphate (R01056, EC 5.3.1.6). Catalysed by ribose 5-phosphate isomerase B: rpiB (GETHOR_01010).
  D-Glyceraldehyde 3-phosphate + Sedoheptulose 7-phosphate <=> D-Erythrose 4-phosphate + D-Fructose 6-phosphate. Sedoheptulose 7-phosphate + D-Glyceraldehyde 3-phosphate <=> D-Erythrose 4-phosphate + D-Fructose 6-phosphate (R08575, EC 2.2.1.2). Catalysed by transaldolase: tal (GETHOR_00480).
  D-Fructose 6-phosphate <=> D-Fructose 1,6-bisphosphate. D-Fructose 1,6-bisphosphate + H2O <=> D-Fructose 6-phosphate + Orthophosphate (R00762, EC 3.1.3.11). Catalysed by fructose-1,6-bisphosphatase II / sedoheptulose-1,7-bisphosphatase: GETHOR_09340.
  2-Oxoadipate <=> Glutaryl-CoA. 2-Oxoadipate + CoA + NAD+ <=> Glutaryl-CoA + CO2 + NADH + H+ (R01933, EC 1.2.1.-). Catalysed by dihydrolipoyl dehydrogenase: GETHOR_27030; 2-oxoglutarate dehydrogenase E2 component (dihydrolipoamide succinyltransferase): GETHOR_12390.
  Glutaryl-CoA <=> Crotonoyl-CoA. Glutaryl-CoA + Electron-transferring flavoprotein <=> Crotonoyl-CoA + Reduced electron-transferring flavoprotein + CO2 (R02488, EC 1.3.8.6). Catalysed by glutaryl-CoA dehydrogenase: gcdH (GETHOR_15710).
  Indole <=> L-Tryptophan. L-Serine + Indole <=> L-Tryptophan + H2O (R00674, EC 4.2.1.20). Catalysed by tryptophan synthase alpha chain: trpA; tryptophan synthase beta chain: trpB.
  S-Adenosyl-L-methionine <=> S-Adenosylmethioninamine. S-Adenosyl-L-methionine + H+ <=> S-Adenosylmethioninamine + CO2 (R00178, EC 4.1.1.50). Catalysed by S-adenosylmethionine decarboxylase: speH (GETHOR_12260).
  L-Arginine <=> L-Citrulline. L-Arginine + H2O <=> L-Citrulline + Ammonia (R00552, EC 3.5.3.6). Catalysed by arginine deiminase: arcA (GETHOR_05310).
  L-Arginine <=> Agmatine. L-Arginine <=> Agmatine + CO2 (R00566, EC 4.1.1.19). Catalysed by arginine decarboxylase: speA (GETHOR_11790).
  Agmatine <=> N-Carbamoylputrescine. Agmatine + H2O <=> N-Carbamoylputrescine + Ammonia (R01416, EC 3.5.3.12). Catalysed by agmatine deiminase: GETHOR_28730.
  Propanoyl-CoA <=> (S)-Methylmalonyl-CoA. ATP + Propanoyl-CoA + HCO3- <=> ADP + Orthophosphate + (S)-Methylmalonyl-CoA (R01859, EC 6.4.1.3). Catalysed by acetyl-CoA/propionyl-CoA carboxylase carboxyl transferase subunit: GETHOR_00440.
  Isocitrate <=> 2-Oxoglutarate. Isocitrate + NAD+ <=> 2-Oxoglutarate + CO2 + NADH + H+ (R00709, EC 1.1.1.41). Catalysed by isocitrate dehydrogenase (NAD+): GETHOR_11600.
  Isocitrate <=> Oxalosuccinate. Isocitrate + NADP+ <=> Oxalosuccinate + NADPH + H+ (R01899, EC 1.1.1.42). Catalysed by isocitrate dehydrogenase: icd (GETHOR_14910).
  Oxalosuccinate <=> 2-Oxoglutarate. Oxalosuccinate <=> 2-Oxoglutarate + CO2 (R00268, EC 1.1.1.42). Catalysed by isocitrate dehydrogenase: icd.
  (S)-Malate <=> Fumarate. (S)-Malate <=> Fumarate + H2O (R01082, EC 4.2.1.2). Catalysed by fumarate hydratase subunit alpha: GETHOR_10110; fumarate hydratase subunit beta: GETHOR_10120.
  D-Glucose 1-phosphate <=> alpha-D-Glucose 6-phosphate (R00959, EC 5.4.2.2). Catalysed by phosphoglucomutase: manB (GETHOR_17650).
  alpha-D-Glucose 6-phosphate <=> beta-D-Glucose 6-phosphate (R02739, EC 5.3.1.9). Catalysed by glucose-6-phosphate isomerase: GETHOR_27940.
  alpha-D-Glucose 6-phosphate <=> beta-D-Fructose 6-phosphate (R02740, EC 5.3.1.9). Catalysed by glucose-6-phosphate isomerase: GETHOR_27940.
  alpha-D-Glucose 6-phosphate <=> D-Fructose 6-phosphate (R13199, EC 5.3.1.9). Catalysed by glucose-6-phosphate isomerase: GETHOR_27940.
  D-Glucose 1-phosphate <=> D-Glucose 6-phosphate (R08639, EC 5.4.2.2). Catalysed by phosphoglucomutase: manB.
  D-Glucose 6-phosphate <=> D-Fructose 6-phosphate (R00771, EC 5.3.1.9). Catalysed by glucose-6-phosphate isomerase: GETHOR_27940.
  1D-myo-Inositol 3-phosphate <=> myo-Inositol. 1D-myo-Inositol 3-phosphate + H2O <=> myo-Inositol + Orthophosphate (R01187, EC 3.1.3.25). Catalysed by myo-inositol-1(or 4)-monophosphatase: suhB (GETHOR_09260).
  L-Homoserine <=> O-Succinyl-L-homoserine. Succinyl-CoA + L-Homoserine <=> CoA + O-Succinyl-L-homoserine (R01777, EC 2.3.1.46). Catalysed by homoserine O-succinyltransferase/O-acetyltransferase: GETHOR_24620.
  Succinate <=> Succinyl-CoA. ATP + Succinate + CoA <=> ADP + Orthophosphate + Succinyl-CoA (R00405, EC 6.2.1.5). Catalysed by succinyl-CoA synthetase alpha subunit: sucD (GETHOR_14300); succinyl-CoA synthetase beta subunit: sucC (GETHOR_14290).
  Succinate <=> Fumarate. Quinone + Succinate <=> Hydroquinone + Fumarate (R02164, EC 1.3.5.1). Catalysed by succinate dehydrogenase flavoprotein subunit: sdhA (GETHOR_13120); succinate dehydrogenase iron-sulfur subunit: GETHOR_13110; succinate dehydrogenase cytochrome b subunit: sdhC (GETHOR_13130).
  L-Threonine <=> Glycine. L-Threonine <=> Glycine + Acetaldehyde (R00751, EC 4.1.2.48). Catalysed by threonine aldolase: ltaA (GETHOR_18500).
  Penicillin <=> Penicilloic acid. Penicillin + H2O <=> Penicilloic acid (R06363, EC 3.5.2.6). Catalysed by beta-lactamase class A: GETHOR_26200.
  Fe-coproporphyrin III <=> Coproporphyrin III. Fe-coproporphyrin III + 2 H+ <=> Coproporphyrin III + Fe2+ (R11329, EC 4.99.1.9). Catalysed by protoporphyrin/coproporphyrin ferrochelatase: hemH.
  Aminofructose 6-phosphate <=> Iminoerythrose 4-phosphate. Aminofructose 6-phosphate + D-Ribose 5-phosphate <=> Iminoerythrose 4-phosphate + Sedoheptulose 7-phosphate (R06590, EC 2.2.1.1). Catalysed by transketolase: GETHOR_03860, tklB.
  AMP <=> ADP. ATP + AMP <=> 2 ADP (R00127, EC 2.7.4.3). Catalysed by adenylate kinase: adk (GETHOR_27250).
  IMP <=> 1-(5'-Phosphoribosyl)-5-formamido-4-imidazolecarboxamide. IMP + H2O <=> 1-(5'-Phosphoribosyl)-5-formamido-4-imidazolecarboxamide (R01127, EC 3.5.4.10). Catalysed by phosphoribosylaminoimidazolecarboxamide formyltransferase / IMP cyclohydrolase: purH (GETHOR_27730).
  IMP <=> Xanthosine 5'-phosphate. IMP + NAD+ + H2O <=> Xanthosine 5'-phosphate + NADH + H+ (R01130, EC 1.1.1.205). Catalysed by IMP dehydrogenase: guaB (GETHOR_17840).
  Xanthosine 5'-phosphate <=> Xanthine. Xanthosine 5'-phosphate + Diphosphate <=> Xanthine + 5-Phospho-alpha-D-ribose 1-diphosphate (R02142, EC 2.4.2.8). Catalysed by hypoxanthine phosphoribosyltransferase: hpt (GETHOR_10080).
  Xanthosine 5'-phosphate <=> Xanthosine. Xanthosine 5'-phosphate + H2O <=> Xanthosine + Orthophosphate (R02719, EC 3.1.3.5). Catalysed by 5'-nucleotidase: GETHOR_14900, GETHOR_17080; 5'/3'-nucleotidase: surE (GETHOR_22630).
  Xanthosine <=> Xanthine. Xanthosine + Orthophosphate <=> Xanthine + alpha-D-Ribose 1-phosphate (R02297, EC 2.4.2.1). Catalysed by purine-nucleoside phosphorylase: deoD (GETHOR_27130).
  L-Asparagine <=> L-Aspartate. L-Asparagine + H2O <=> L-Aspartate + Ammonia (R00485, EC 3.5.1.1). Catalysed by L-asparaginase: GETHOR_02000; L-asparaginase / beta-aspartyl-peptidase: GETHOR_03220.
  L-Asparagine <=> L-Aspartate. ATP + L-Aspartate + L-Glutamine + H2O <=> AMP + Diphosphate + L-Asparagine + L-Glutamate (R00578, EC 6.3.5.4). Catalysed by asparagine synthase (glutamine-hydrolysing): asnB (GETHOR_14190), GETHOR_21580.
  N-Acetylornithine <=> L-Ornithine. N-Acetylornithine + H2O <=> Acetate + L-Ornithine (R00669, EC 3.5.1.16). Catalysed by acetylornithine deacetylase: GETHOR_26920.
  Ethanol <=> Acetaldehyde. Ethanol + NADP+ <=> Acetaldehyde + NADPH + H+ (R00746, EC 1.1.1.2). Catalysed by alcohol dehydrogenase (NADP+): GETHOR_08780, adhC1 (GETHOR_17990).
  5-Phosphoribosylamine <=> 5-Phospho-alpha-D-ribose 1-diphosphate. 5-Phosphoribosylamine + Diphosphate + L-Glutamate <=> L-Glutamine + 5-Phospho-alpha-D-ribose 1-diphosphate + H2O (R01072, EC 2.4.2.14). Catalysed by amidophosphoribosyltransferase: purF (GETHOR_06130).
  L-Leucine <=> 4-Methyl-2-oxopentanoate. L-Leucine + 2-Oxoglutarate <=> 4-Methyl-2-oxopentanoate + L-Glutamate (R01090, EC 2.6.1.42). Catalysed by branched-chain amino acid aminotransferase: ilvE.
  Butanoyl-CoA <=> Crotonoyl-CoA. Butanoyl-CoA + FAD <=> FADH2 + Crotonoyl-CoA (R01175, EC 1.3.8.1, 1.3.8.7). Catalysed by butyryl-CoA dehydrogenase: GETHOR_01230; acyl-CoA dehydrogenase: GETHOR_07450.
  Apo-[acyl-carrier protein] <=> Acyl-carrier protein. CoA + Apo-[acyl-carrier protein] <=> Adenosine 3',5'-bisphosphate + Acyl-carrier protein (R01625, EC 2.7.8.7). Catalysed by holo-[acyl-carrier protein] synthase: acpS (GETHOR_07820).
  N-Acetylornithine <=> N-Acetyl-L-glutamate 5-semialdehyde. N-Acetylornithine + 2-Oxoglutarate <=> N-Acetyl-L-glutamate 5-semialdehyde + L-Glutamate (R02283, EC 2.6.1.11). Catalysed by acetylornithine/N-succinyldiaminopimelate aminotransferase: argD_2 (GETHOR_26890).
  (S)-3-Hydroxybutanoyl-CoA <=> Crotonoyl-CoA. (S)-3-Hydroxybutanoyl-CoA <=> Crotonoyl-CoA + H2O (R03026, EC 4.2.1.150). Catalysed by short-chain-enoyl-CoA hydratase: GETHOR_06180, crt_2 (GETHOR_13290).
  (S)-2-Methylbutanoyl-CoA <=> 2-Methylbut-2-enoyl-CoA. (S)-2-Methylbutanoyl-CoA + Acceptor <=> 2-Methylbut-2-enoyl-CoA + Reduced acceptor (R03172, EC 1.3.8.1, 1.3.8.7). Catalysed by butyryl-CoA dehydrogenase: GETHOR_01230; acyl-CoA dehydrogenase: GETHOR_07450.
  5-Phosphoribosylamine <=> 5'-Phosphoribosylglycinamide. ATP + 5-Phosphoribosylamine + Glycine <=> ADP + Orthophosphate + 5'-Phosphoribosylglycinamide (R04144, EC 6.3.4.13). Catalysed by phosphoribosylamine---glycine ligase: purD (GETHOR_11720).
  5'-Phosphoribosylglycinamide <=> 5'-Phosphoribosyl-N-formylglycinamide. 10-Formyltetrahydrofolate + 5'-Phosphoribosylglycinamide <=> Tetrahydrofolate + 5'-Phosphoribosyl-N-formylglycinamide (R04325, EC 2.1.2.2). Catalysed by phosphoribosylglycinamide formyltransferase 1: purN (GETHOR_15950).
  5'-Phosphoribosyl-N-formylglycinamide <=> 2-(Formamido)-N1-(5'-phosphoribosyl)acetamidine. ATP + 5'-Phosphoribosyl-N-formylglycinamide + L-Glutamine + H2O <=> ADP + Orthophosphate + 2-(Formamido)-N1-(5'-phosphoribosyl)acetamidine + L-Glutamate (R04463, EC 6.3.5.3). Catalysed by phosphoribosylformylglycinamidine synthase subunit PurS: purS (GETHOR_09100); phosphoribosylformylglycinamidine synthase subunit PurQ / glutaminase: purQ; phosphoribosylformylglycinamidine synthase subunit PurL: purL (GETHOR_09000).
  2-(Formamido)-N1-(5'-phosphoribosyl)acetamidine <=> Aminoimidazole ribotide. ATP + 2-(Formamido)-N1-(5'-phosphoribosyl)acetamidine <=> ADP + Orthophosphate + Aminoimidazole ribotide (R04208, EC 6.3.3.1). Catalysed by phosphoribosylformylglycinamidine cyclo-ligase: purM (GETHOR_25990).
  Aminoimidazole ribotide <=> 5-Carboxyamino-1-(5-phospho-D-ribosyl)imidazole. ATP + Aminoimidazole ribotide + HCO3- <=> ADP + Orthophosphate + 5-Carboxyamino-1-(5-phospho-D-ribosyl)imidazole (R07404, EC 6.3.4.18). Catalysed by 5-(carboxyamino)imidazole ribonucleotide synthase: purK (GETHOR_17490).
  5-Carboxyamino-1-(5-phospho-D-ribosyl)imidazole <=> 1-(5-Phospho-D-ribosyl)-5-amino-4-imidazolecarboxylate (R07405, EC 5.4.99.18). Catalysed by 5-(carboxyamino)imidazole ribonucleotide mutase: purE (GETHOR_13370).
  1-(5-Phospho-D-ribosyl)-5-amino-4-imidazolecarboxylate <=> 1-(5'-Phosphoribosyl)-5-amino-4-(N-succinocarboxamide)-imidazole. ATP + 1-(5-Phospho-D-ribosyl)-5-amino-4-imidazolecarboxylate + L-Aspartate <=> ADP + Orthophosphate + 1-(5'-Phosphoribosyl)-5-amino-4-(N-succinocarboxamide)-imidazole (R04591, EC 6.3.2.6). Catalysed by phosphoribosylaminoimidazole-succinocarboxamide synthase: purC (GETHOR_24300).
  1-(5'-Phosphoribosyl)-5-amino-4-(N-succinocarboxamide)-imidazole <=> 1-(5'-Phosphoribosyl)-5-amino-4-imidazolecarboxamide. 1-(5'-Phosphoribosyl)-5-amino-4-(N-succinocarboxamide)-imidazole <=> Fumarate + 1-(5'-Phosphoribosyl)-5-amino-4-imidazolecarboxamide (R04559, EC 4.3.2.2). Catalysed by adenylosuccinate lyase: purB (GETHOR_00080).
  1-(5'-Phosphoribosyl)-5-amino-4-imidazolecarboxamide <=> 1-(5'-Phosphoribosyl)-5-formamido-4-imidazolecarboxamide. 10-Formyltetrahydrofolate + 1-(5'-Phosphoribosyl)-5-amino-4-imidazolecarboxamide <=> Tetrahydrofolate + 1-(5'-Phosphoribosyl)-5-formamido-4-imidazolecarboxamide (R04560, EC 2.1.2.3). Catalysed by phosphoribosylaminoimidazolecarboxamide formyltransferase / IMP cyclohydrolase: purH.
  N6-Acetyl-LL-2,6-diaminoheptanedioate <=> N-Acetyl-L-2-amino-6-oxopimelate. N6-Acetyl-LL-2,6-diaminoheptanedioate + 2-Oxoglutarate <=> N-Acetyl-L-2-amino-6-oxopimelate + L-Glutamate (R04467, EC 2.6.1.-). Catalysed by aminotransferase: GETHOR_00350.
  2-Octaprenyl-6-methoxy-1,4-benzoquinone <=> 2-Octaprenyl-3-methyl-6-methoxy-1,4-benzoquinone. 2-Octaprenyl-6-methoxy-1,4-benzoquinone + S-Adenosyl-L-methionine <=> 2-Octaprenyl-3-methyl-6-methoxy-1,4-benzoquinone + S-Adenosyl-L-homocysteine (R04990). Catalysed by demethylmenaquinone methyltransferase / 2-methoxy-6-polyprenyl-1,4-benzoquinol methylase: ubiE.
  UDP-glucose <=> D-Glucose 1-phosphate. UTP + D-Glucose 1-phosphate <=> Diphosphate + UDP-glucose (R00289, EC 2.7.7.9). Catalysed by UTP--glucose-1-phosphate uridylyltransferase: GETHOR_27950.
  (S)-3-Methyl-2-oxopentanoic acid + Enzyme N6-(lipoyl)lysine <=> [Dihydrolipoyllysine-residue (2-methylpropanoyl)transferase] S-(2-methylbutanoyl)dihydrolipoyllysine + CO2 (R04225, EC 1.2.4.4). Catalysed by 2-oxoisovalerate dehydrogenase E1 component: GETHOR_06660, GETHOR_09210.
  Enzyme N6-(dihydrolipoyl)lysine + NAD+ <=> Enzyme N6-(lipoyl)lysine + NADH + H+ (R07618, EC 1.8.1.4). Catalysed by dihydrolipoyl dehydrogenase: GETHOR_27030.

## Other genes on the map
  ppdK (GETHOR_10240): pyruvate, phosphate dikinase [K01006; EC 2.7.9.1]
  plsX (GETHOR_21170): phosphate acyltransferase [K03621; EC 2.3.1.274]
  GETHOR_28720: N-carbamoylputrescine amidase [K12251; EC 3.5.1.53]

Name of this pathway: Biosynthesis of secondary metabolites - Geothrix oryzae
KEGG pathway gex01110

## Modules complete in this genome
  Valine/isoleucine biosynthesis, pyruvate => valine / 2-oxobutanoate => isoleucine (M00019)
  Cysteine biosynthesis, serine => cysteine (M00021)
  Tryptophan biosynthesis, chorismate => tryptophan (M00023)
  Riboflavin biosynthesis, plants and bacteria, GTP => riboflavin/FMN/FAD (M00125)
  Glyoxylate cycle (M00012)
  Threonine biosynthesis, aspartate => homoserine => threonine (M00018)
  Leucine biosynthesis, 2-oxoisovalerate => 2-oxoisocaproate (M00432)

## Related pathways
  Glycolysis / Gluconeogenesis; Citrate cycle (TCA cycle); Pentose phosphate pathway; Ascorbate and aldarate metabolism; Mycolic acid biosynthesis; Ubiquinone and other terpenoid-quinone biosynthesis; Arginine biosynthesis; Purine metabolism; Alanine, aspartate and glutamate metabolism; Glycine, serine and threonine metabolism; Monobactam biosynthesis; Cysteine and methionine metabolism; Valine, leucine and isoleucine degradation; Valine, leucine and isoleucine biosynthesis; Lysine biosynthesis; Histidine metabolism; Tryptophan metabolism; Phenylalanine, tyrosine and tryptophan biosynthesis; Novobiocin biosynthesis; Cyanoamino acid metabolism; Starch and sucrose metabolism; Streptomycin biosynthesis; Polyketide sugar unit biosynthesis; Glycerophospholipid metabolism; alpha-Linolenic acid metabolism; Glyoxylate and dicarboxylate metabolism; Butanoate metabolism; Riboflavin metabolism; Pantothenate and CoA biosynthesis; Porphyrin metabolism; Terpenoid backbone biosynthesis; Biosynthesis of various plant secondary metabolites
